Phenylalanine metabolism in Corynebacterium pseudotuberculosis 1/06-A
Subsystem of Path2Models BMID000000142737, a genome-scale metabolic model of Corynebacterium pseudotuberculosis 1/06-A. It holds 6 reactions and 4 genes.
The model assigns no subsystems; reactions are grouped by the KEGG pathway of their KEGG reaction, so a group may be only a fragment of its pathway. Arrows are two-way because the pipeline did not curate directions.

reaction | equation | compartment | EC | gene rule | PMID
L-Phenylalanine:2-oxoglutarate aminotransferase | 2-oxoglutarate + L-phenylalanine <-> keto-phenylpyruvate + L-glutamate | intracellular | 2.6.1.1, 2.6.1.24, 2.6.1.42, 2.6.1.5, 2.6.1.57, 2.6.1.58, 2.6.1.60, 2.6.1.7, 2.6.1.9 | Cp106_1340 or Cp106_1454 | -
L-phenylalanine:NAD+ oxidoreductase (deaminating) | H2O + NAD(+) + L-phenylalanine <-> H(+) + NADH(2-) + NH4(+) + keto-phenylpyruvate | intracellular | 1.4.1.20, 1.4.1.9 | Cp106_1340 or Cp106_1454 | -
L-Phenylalanine:oxygen oxidoreductase (deaminating) | H2O + dioxygen + L-phenylalanine <-> NH4(+) + keto-phenylpyruvate + hydrogen peroxide | intracellular | 1.4.3.2 | Cp106_1340 or Cp106_1454 | -
L-phenylalanine:pyruvate aminotransferase | pyruvate + L-phenylalanine <-> keto-phenylpyruvate + L-alanine zwitterion | intracellular | 2.6.1.58 | Cp106_1340 or Cp106_1454 | -
N-Benzoylglycine amidohydrolase | benzoate + glycine <-> N-benzoylglycine + H2O | intracellular | 3.5.1.32 | Cp106_1325 | -
(3S)-3-hydroxyacyl-CoA hydro-lyase | H2O + 2,3-didehydroadipoyl-CoA <-> 3-hydroxyadipyl-CoA | intracellular | 4.2.1.17 | Cp106_0595 | -

Genes: Cp106_1340, Cp106_1454, Cp106_1325, Cp106_0595